# Cardiolipin Biosynthesis CL(18:1(9Z)/18:4(6Z,9Z,12Z,15Z)/20:2(11Z,14Z)/22:5(4Z,7Z,10Z,13Z,16Z)) (SMP0653535)

Organism: Rattus norvegicus
Category: Metabolite Pathway / Metabolic

## Description
Cardiolipin (CL) is an important component of the inner mitochondrial membrane where it constitutes about 20% of the total lipid composition. It is essential for the optimal function of numerous enzymes that are involved in mitochondrial energy metabolism (Wikipedia). Cardiolipin biosynthesis occurs mainly in the mitochondria, but there also exists an alternative synthesis route for CDP-diacylglycerol that takes place in the endoplasmic reticulum. This second route may supplement this pathway. All membrane-localized enzymes are coloured dark green in the image. First, dihydroxyacetone phosphate (or glycerone phosphate) from glycolysis is used by the cytosolic enzyme glycerol-3-phosphate dehydrogenase [NAD(+)] to synthesize sn-glycerol 3-phosphate. Second, the mitochondrial outer membrane enzyme glycerol-3-phosphate acyltransferase esterifies an acyl-group to the sn-1 position of sn-glycerol 3-phosphate to form 1-acyl-sn-glycerol 3-phosphate (lysophosphatidic acid or LPA). Third, the enzyme 1-acyl-sn-glycerol-3-phosphate acyltransferase converts LPA into phosphatidic acid (PA or 1,2-diacyl-sn-glycerol 3-phosphate) by esterifying an acyl-group to the sn-2 position of the glycerol backbone. PA is then transferred to the inner mitochondrial membrane to continue cardiolipin synthesis. Fourth, magnesium-dependent phosphatidate cytidylyltransferase catalyzes the conversion of PA into CDP-diacylglycerol. Fifth, CDP-diacylglycerol--glycerol-3-phosphate 3-phosphatidyltransferase synthesizes phosphatidylglycerophosphate (PGP). Sixth, phosphatidylglycerophosphatase and protein-tyrosine phosphatase dephosphorylates PGP to form phosphatidylglycerol (PG). Last, cardiolipin synthase catalyzes the synthesis of cardiolipin by transferring a phosphatidyl group from a second CDP-diacylglycerol to PG. It requires a divalent metal cation cofactor.

## References
PMID 15057822, PMID 22673903, PMID 15489334, PMID 15632090